# DNA replication - Mycobacterium tuberculosis CCDC5180
KEGG pathway mtl03030
Organism: Mycobacterium tuberculosis CCDC5180 (Prokaryotes > Bacteria > Actinomycetota > Mycobacterium)
Projected from a reference pathway through KEGG orthologs, so not all of it need apply to this organism.
Class: Genetic Information Processing > Replication and repair

A complex network of interacting proteins and enzymes is required for DNA replication. Generally, DNA replication follows a multistep enzymatic pathway. At the DNA replication fork, a DNA helicase (DnaB or MCM complex) precedes the DNA synthetic machinery and unwinds the duplex parental DNA in cooperation with the SSB or RPA. On the leading strand, replication occurs continuously in a 5 to 3 direction, whereas on the lagging strand, DNA replication occurs discontinuously by synthesis and joining of short Okazaki fragments. In prokaryotes, the leading strand replication apparatus consists of a DNA polymerase (pol III core), a sliding clamp (beta), and a clamp loader (gamma delta complex). The DNA primase (DnaG) is needed to form RNA primers. Normally, during replication of the lagging-strand DNA template, an RNA primer is removed either by an RNase H or by the 5 to 3 exonuclease activity of DNA pol I, and the DNA ligase joins the Okazaki fragments. In eukaryotes, three DNA polymerases (alpha, delta, and epsilon) have been identified. DNA primase forms a permanent complex with DNA polymerase alpha. PCNA and RFC function as a clamp and a clamp loader. FEN 1 and RNase H1 remove the RNA from the Okazaki fragments and DNA ligase I joins the DNA.

Genes
- CCDC5180_3394: DNA polymerase III subunit epsilon [K02342; EC 2.7.7.7]
- CCDC5180_2000: hypothetical protein [K02342; EC 2.7.7.7]
- CCDC5180_1430: DNA polymerase III subunit alpha [K02337; EC 2.7.7.7]
- CCDC5180_3404: DNA polymerase III subunits gamma and tau [K02343; EC 2.7.7.7]
- CCDC5180_3329: DNA polymerase III subunit delta' [K02341; EC 2.7.7.7]
- CCDC5180_2201: hypothetical protein [K02340; EC 2.7.7.7]
- CCDC5180_0004: DNA polymerase III subunit beta [K02338; EC 2.7.7.7]
- CCDC5180_0053: replicative DNA helicase [K02314; EC 5.6.2.3]
- CCDC5180_2139: DNA primase [K02316; EC 2.7.7.101]
- CCDC5180_0051: single-stranded DNA-binding protein [K03111]
- CCDC5180_2258: hypothetical protein [K03111]
- CCDC5180_2038: bifunctional RNase H/acid phosphatase [K03469; EC 3.1.26.4]
- CCDC5180_2628: ribonuclease HII [K03470; EC 3.1.26.4]
- CCDC5180_1494: DNA polymerase I [K02335; EC 2.7.7.7]
- CCDC5180_2733: NAD-dependent DNA ligase LigA [K01972; EC 6.5.1.2]
